Transport in Mus musculus (part 2 of 4)
Subsystem of RAW264_7 (rutaolta/scientific_python), a genome-scale metabolic model of Mus musculus. It holds 476 reactions and 187 genes.

- ATP [cytoplasm] + H2O [cytoplasm] + 3 H+ [cytoplasm] => ADP [cytoplasm] + 4 H+ [lysosome] + Phosphate [cytoplasm]. V-type ATPase, H+ transporting, lysosomal (EC 3.6.3.14), encoded by (Atp6v0b and Atp6v0c-ps2 and Atp6v0a4 and Atp6v0e and Atp6v0d2 or Atp6v0b and Atp6v0c-ps2 and Atp6v0a4 and Atp6v0e and Atp6v0d1 or Atp6v0b and Atp6v0c-ps2 and Atp6v0e and Atp6v0a1 and Atp6v0d2 or Atp6v0b and Atp6v0c-ps2 and Atp6v0e and Atp6v0a1 and Atp6v0d1 or Atp6v0b and Atp6v0c-ps2 and Atp6v0e and Atp6v0a4 and Atp6v0d2 or Atp6v0b and Atp6v0c-ps2 and Atp6v0e and Tcirg1 and Atp6v0d1 or Atp6v0b and Atp6v0c-ps2 and Atp6v0e and Atp6v0d2 and Atp6v0a4 or Atp6v0b and Atp6v0c-ps2 and Atp6v0e and Atp6v0d1 and Atp6v0a2 or Atp6v0b and Atp6v0c-ps2 and Atp6v0e and Tcirg1 and Atp6v0d2 or Atp6v0b and Atp6v0c-ps2 and Atp6v0e and Atp6v0a4 and Atp6v0d1 or Atp6v0b and Atp6v0c-ps2 and Atp6v0e and Atp6v0d2 and Atp6v0a2 or Atp6v0b and Atp6v0c-ps2 and Atp6v0e and Atp6v0d1 and Atp6v0a4 or Atp6v0b and Atp6v0c-ps2 and Atp6v0e and Tcirg1 and Atp6v0d2 or Atp6v0b and Atp6v0c-ps2 and Atp6v0e and Tcirg1 and Atp6v0d1) and (Atp6v1d and Atp6v1f and Atp6v1g1 and Atp6v1e1 and Atp6v1c1 and Atp6v1a and Atp6v1h and Atp6v1b2 or Atp6v1d and Atp6v1f and Atp6v1g3 and Atp6v1b1 and Atp6v1e2 and Atp6v1h and Atp6v1c1 and Atp6v1a or Atp6v1d and Atp6v1h and Atp6v1f and Atp6v1g2 and Atp6v1c2 and Atp6v1b1 and Atp6v1a and Atp6v1e2 or Atp6v1d and Atp6v1f and Atp6v1c1 and Atp6v1g2 and Atp6v1a and Atp6v1h and Atp6v1e2 and Atp6v1b2 or Atp6v1d and Atp6v1g2 and Atp6v1f and Atp6v1b1 and Atp6v1h and Atp6v1e1 and Atp6v1a and Atp6v1c1 or Atp6v1d and Atp6v1h and Atp6v1g2 and Atp6v1f and Atp6v1e1 and Atp6v1c2 and Atp6v1b1 and Atp6v1a or Atp6v1d and Atp6v1h and Atp6v1f and Atp6v1g3 and Atp6v1e1 and Atp6v1c2 and Atp6v1a and Atp6v1b2 or Atp6v1d and Atp6v1f and Atp6v1e2 and Atp6v1g3 and Atp6v1h and Atp6v1c1 and Atp6v1a and Atp6v1b2 or Atp6v1d and Atp6v1f and Atp6v1g3 and Atp6v1c2 and Atp6v1e1 and Atp6v1a and Atp6v1h and Atp6v1b2 or Atp6v1d and Atp6v1f and Atp6v1g2 and Atp6v1b1 and Atp6v1h and Atp6v1e1 and Atp6v1c1 and Atp6v1a or Atp6v1d and Atp6v1g2 and Atp6v1f and Atp6v1b1 and Atp6v1a and Atp6v1h and Atp6v1e2 and Atp6v1c1 or Atp6v1d and Atp6v1h and Atp6v1f and Atp6v1c2 and Atp6v1b1 and Atp6v1a and Atp6v1g1 and Atp6v1e2 or Atp6v1d and Atp6v1h and Atp6v1g2 and Atp6v1f and Atp6v1c1 and Atp6v1b1 and Atp6v1a and Atp6v1e2 or Atp6v1d and Atp6v1g2 and Atp6v1f and Atp6v1h and Atp6v1e1 and Atp6v1a and Atp6v1b2 and Atp6v1c1 or Atp6v1d and Atp6v1f and Atp6v1c2 and Atp6v1b1 and Atp6v1e2 and Atp6v1g3 and Atp6v1h and Atp6v1a or Atp6v1d and Atp6v1h and Atp6v1g2 and Atp6v1f and Atp6v1b1 and Atp6v1a and Atp6v1e2 and Atp6v1c1 or Atp6v1d and Atp6v1f and Atp6v1c2 and Atp6v1g3 and Atp6v1h and Atp6v1e1 and Atp6v1a and Atp6v1b2 or Atp6v1d and Atp6v1f and Atp6v1g2 and Atp6v1e1 and Atp6v1a and Atp6v1h and Atp6v1b2 and Atp6v1c1 or Atp6v1d and Atp6v1f and Atp6v1c2 and Atp6v1b1 and Atp6v1g3 and Atp6v1e1 and Atp6v1a and Atp6v1h or Atp6v1d and Atp6v1f and Atp6v1g3 and Atp6v1a and Atp6v1h and Atp6v1e2 and Atp6v1c1 and Atp6v1b2 or Atp6v1d and Atp6v1f and Atp6v1g2 and Atp6v1c2 and Atp6v1b1 and Atp6v1e2 and Atp6v1h and Atp6v1a or Atp6v1d and Atp6v1g2 and Atp6v1f and Atp6v1c2 and Atp6v1a and Atp6v1h and Atp6v1e2 and Atp6v1b2 or Atp6v1d and Atp6v1f and Atp6v1g2 and Atp6v1a and Atp6v1h and Atp6v1e2 and Atp6v1c1 and Atp6v1b2 or Atp6v1d and Atp6v1f and Atp6v1g3 and Atp6v1c1 and Atp6v1b1 and Atp6v1a and Atp6v1h and Atp6v1e2 or Atp6v1d and Atp6v1f and Atp6v1b1 and Atp6v1e2 and Atp6v1g3 and Atp6v1h and Atp6v1c1 and Atp6v1a or Atp6v1d and Atp6v1g2 and Atp6v1f and Atp6v1c2 and Atp6v1h and Atp6v1e1 and Atp6v1a and Atp6v1b2 or Atp6v1d and Atp6v1h and Atp6v1f and Atp6v1g3 and Atp6v1e1 and Atp6v1b1 and Atp6v1a and Atp6v1c1 or Atp6v1d and Atp6v1f and Atp6v1h and Atp6v1g3 and Atp6v1c2 and Atp6v1b1 and Atp6v1e2 and Atp6v1a or Atp6v1d and Atp6v1f and Atp6v1g3 and Atp6v1c2 and Atp6v1b1 and Atp6v1e1 and Atp6v1a and Atp6v1h or Atp6v1d and Atp6v1f and Atp6v1e1 and Atp6v1a and Atp6v1h and Atp6v1g1 and Atp6v1c1 and Atp6v1b2 or Atp6v1d and Atp6v1f and Atp6v1b1 and Atp6v1e2 and Atp6v1g3 and Atp6v1h and Atp6v1a and Atp6v1c1 or Atp6v1d and Atp6v1f and Atp6v1g2 and Atp6v1b1 and Atp6v1e2 and Atp6v1h and Atp6v1c1 and Atp6v1a or Atp6v1d and Atp6v1h and Atp6v1f and Atp6v1g3 and Atp6v1e1 and Atp6v1c1 and Atp6v1a and Atp6v1b2 or Atp6v1d and Atp6v1h and Atp6v1f and Atp6v1c1 and Atp6v1a and Atp6v1g1 and Atp6v1e2 and Atp6v1b2 or Atp6v1d and Atp6v1f and Atp6v1g2 and Atp6v1b1 and Atp6v1a and Atp6v1h and Atp6v1e2 and Atp6v1c1 or Atp6v1d and Atp6v1h and Atp6v1f and Atp6v1g3 and Atp6v1a and Atp6v1e2 and Atp6v1c1 and Atp6v1b2 or Atp6v1d and Atp6v1h and Atp6v1f and Atp6v1e1 and Atp6v1g2 and Atp6v1c2 and Atp6v1a and Atp6v1b2 or Atp6v1d and Atp6v1f and Atp6v1g3 and Atp6v1h and Atp6v1e1 and Atp6v1c1 and Atp6v1a and Atp6v1b2 or Atp6v1d and Atp6v1h and Atp6v1f and Atp6v1e1 and Atp6v1b1 and Atp6v1a and Atp6v1g3 and Atp6v1c1 or Atp6v1d and Atp6v1h and Atp6v1f and Atp6v1b1 and Atp6v1g2 and Atp6v1e2 and Atp6v1a and Atp6v1c1 or Atp6v1d and Atp6v1g2 and Atp6v1f and Atp6v1c2 and Atp6v1b1 and Atp6v1h and Atp6v1e1 and Atp6v1a or Atp6v1d and Atp6v1f and Atp6v1g2 and Atp6v1b1 and Atp6v1e1 and Atp6v1a and Atp6v1h and Atp6v1c1 or Atp6v1d and Atp6v1g2 and Atp6v1f and Atp6v1c2 and Atp6v1b1 and Atp6v1e2 and Atp6v1h and Atp6v1a or Atp6v1d and Atp6v1f and Atp6v1g3 and Atp6v1b1 and Atp6v1e1 and Atp6v1a and Atp6v1h and Atp6v1c1 or Atp6v1d and Atp6v1f and Atp6v1g3 and Atp6v1b1 and Atp6v1e2 and Atp6v1h and Atp6v1a and Atp6v1c1 or Atp6v1d and Atp6v1f and Atp6v1e1 and Atp6v1b1 and Atp6v1a and Atp6v1h and Atp6v1g1 and Atp6v1c1 or Atp6v1d and Atp6v1h and Atp6v1f and Atp6v1e1 and Atp6v1g2 and Atp6v1a and Atp6v1c1 and Atp6v1b2 or Atp6v1d and Atp6v1f and Atp6v1g3 and Atp6v1e1 and Atp6v1c1 and Atp6v1a and Atp6v1h and Atp6v1b2 or Atp6v1d and Atp6v1h and Atp6v1f and Atp6v1e1 and Atp6v1c1 and Atp6v1a and Atp6v1g1 and Atp6v1b2 or Atp6v1d and Atp6v1f and Atp6v1g3 and Atp6v1c2 and Atp6v1e2 and Atp6v1h and Atp6v1a and Atp6v1b2 or Atp6v1d and Atp6v1f and Atp6v1g3 and Atp6v1c2 and Atp6v1h and Atp6v1e1 and Atp6v1a and Atp6v1b2 or Atp6v1d and Atp6v1f and Atp6v1c2 and Atp6v1b1 and Atp6v1g3 and Atp6v1h and Atp6v1e1 and Atp6v1a or Atp6v1d and Atp6v1f and Atp6v1c2 and Atp6v1b1 and Atp6v1a and Atp6v1h and Atp6v1g1 and Atp6v1e2 or Atp6v1d and Atp6v1h and Atp6v1g2 and Atp6v1f and Atp6v1a and Atp6v1e2 and Atp6v1c1 and Atp6v1b2 or Atp6v1d and Atp6v1h and Atp6v1f and Atp6v1g3 and Atp6v1e1 and Atp6v1a and Atp6v1c1 and Atp6v1b2 or Atp6v1d and Atp6v1h and Atp6v1f and Atp6v1e1 and Atp6v1c1 and Atp6v1g2 and Atp6v1a and Atp6v1b2 or Atp6v1d and Atp6v1f and Atp6v1g2 and Atp6v1c2 and Atp6v1h and Atp6v1e1 and Atp6v1a and Atp6v1b2 or Atp6v1d and Atp6v1f and Atp6v1c1 and Atp6v1a and Atp6v1h and Atp6v1g1 and Atp6v1e2 and Atp6v1b2 or Atp6v1d and Atp6v1h and Atp6v1f and Atp6v1e1 and Atp6v1b1 and Atp6v1a and Atp6v1g1 and Atp6v1c1 or Atp6v1d and Atp6v1f and Atp6v1c2 and Atp6v1a and Atp6v1h and Atp6v1g1 and Atp6v1e2 and Atp6v1b2 or Atp6v1d and Atp6v1g2 and Atp6v1f and Atp6v1a and Atp6v1h and Atp6v1e2 and Atp6v1c1 and Atp6v1b2 or Atp6v1d and Atp6v1f and Atp6v1b1 and Atp6v1g3 and Atp6v1e1 and Atp6v1c1 and Atp6v1a and Atp6v1h or Atp6v1d and Atp6v1f and Atp6v1g2 and Atp6v1c2 and Atp6v1a and Atp6v1h and Atp6v1e2 and Atp6v1b2 or Atp6v1d and Atp6v1h and Atp6v1f and Atp6v1c1 and Atp6v1b1 and Atp6v1a and Atp6v1g1 and Atp6v1e2 or Atp6v1d and Atp6v1f and Atp6v1g3 and Atp6v1h and Atp6v1e1 and Atp6v1c1 and Atp6v1a and Atp6v1b2 or Atp6v1d and Atp6v1f and Atp6v1c1 and Atp6v1a and Atp6v1h and Atp6v1e2 and Atp6v1g3 and Atp6v1b2 or Atp6v1d and Atp6v1f and Atp6v1g2 and Atp6v1c2 and Atp6v1b1 and Atp6v1h and Atp6v1e1 and Atp6v1a or Atp6v1d and Atp6v1g2 and Atp6v1f and Atp6v1h and Atp6v1e1 and Atp6v1c1 and Atp6v1a and Atp6v1b2 or Atp6v1d and Atp6v1f and Atp6v1g3 and Atp6v1c1 and Atp6v1a and Atp6v1h and Atp6v1e2 and Atp6v1b2 or Atp6v1d and Atp6v1f and Atp6v1b1 and Atp6v1g3 and Atp6v1e1 and Atp6v1a and Atp6v1h and Atp6v1c1 or Atp6v1d and Atp6v1f and Atp6v1a and Atp6v1h and Atp6v1e2 and Atp6v1g3 and Atp6v1c1 and Atp6v1b2 or Atp6v1d and Atp6v1f and Atp6v1b1 and Atp6v1g1 and Atp6v1e2 and Atp6v1h and Atp6v1c1 and Atp6v1a or Atp6v1d and Atp6v1h and Atp6v1f and Atp6v1c2 and Atp6v1b1 and Atp6v1a and Atp6v1e2 and Atp6v1g3 or Atp6v1d and Atp6v1h and Atp6v1f and Atp6v1c1 and Atp6v1a and Atp6v1e2 and Atp6v1g3 and Atp6v1b2 or Atp6v1d and Atp6v1h and Atp6v1f and Atp6v1e1 and Atp6v1a and Atp6v1g1 and Atp6v1c1 and Atp6v1b2 or Atp6v1d and Atp6v1g2 and Atp6v1f and Atp6v1e1 and Atp6v1a and Atp6v1h and Atp6v1b2 and Atp6v1c1 or Atp6v1d and Atp6v1g2 and Atp6v1f and Atp6v1h and Atp6v1c2 and Atp6v1a and Atp6v1e2 and Atp6v1b2 or Atp6v1d and Atp6v1f and Atp6v1g3 and Atp6v1b1 and Atp6v1h and Atp6v1e1 and Atp6v1c1 and Atp6v1a or Atp6v1d and Atp6v1f and Atp6v1c2 and Atp6v1g1 and Atp6v1h and Atp6v1e1 and Atp6v1a and Atp6v1b2 or Atp6v1d and Atp6v1f and Atp6v1c2 and Atp6v1b1 and Atp6v1g1 and Atp6v1h and Atp6v1e1 and Atp6v1a or Atp6v1d and Atp6v1f and Atp6v1e1 and Atp6v1c1 and Atp6v1b1 and Atp6v1a and Atp6v1h and Atp6v1g1 or Atp6v1d and Atp6v1h and Atp6v1g2 and Atp6v1f and Atp6v1c1 and Atp6v1a and Atp6v1e2 and Atp6v1b2 or Atp6v1d and Atp6v1f and Atp6v1b1 and Atp6v1g2 and Atp6v1e1 and Atp6v1c1 and Atp6v1a and Atp6v1h or Atp6v1d and Atp6v1f and Atp6v1c2 and Atp6v1e2 and Atp6v1g3 and Atp6v1h and Atp6v1a and Atp6v1b2 or Atp6v1d and Atp6v1f and Atp6v1g3 and Atp6v1h and Atp6v1e1 and Atp6v1a and Atp6v1b2 and Atp6v1c1 or Atp6v1d and Atp6v1h and Atp6v1f and Atp6v1g3 and Atp6v1c1 and Atp6v1b1 and Atp6v1a and Atp6v1e2 or Atp6v1d and Atp6v1h and Atp6v1f and Atp6v1e1 and Atp6v1c2 and Atp6v1a and Atp6v1g3 and Atp6v1b2 or Atp6v1d and Atp6v1h and Atp6v1f and Atp6v1g3 and Atp6v1b1 and Atp6v1a and Atp6v1e2 and Atp6v1c1 or Atp6v1d and Atp6v1f and Atp6v1e1 and Atp6v1c2 and Atp6v1a and Atp6v1h and Atp6v1g1 and Atp6v1b2 or Atp6v1d and Atp6v1g2 and Atp6v1f and Atp6v1h and Atp6v1c1 and Atp6v1b1 and Atp6v1a and Atp6v1e2 or Atp6v1d and Atp6v1f and Atp6v1b1 and Atp6v1g3 and Atp6v1h and Atp6v1e1 and Atp6v1a and Atp6v1c1 or Atp6v1d and Atp6v1f and Atp6v1g2 and Atp6v1e2 and Atp6v1h and Atp6v1c1 and Atp6v1a and Atp6v1b2 or Atp6v1d and Atp6v1h and Atp6v1f and Atp6v1g2 and Atp6v1c2 and Atp6v1a and Atp6v1e2 and Atp6v1b2 or Atp6v1d and Atp6v1h and Atp6v1f and Atp6v1e1 and Atp6v1c2 and Atp6v1b1 and Atp6v1a and Atp6v1g1 or Atp6v1d and Atp6v1f and Atp6v1g2 and Atp6v1c2 and Atp6v1e2 and Atp6v1h and Atp6v1a and Atp6v1b2 or Atp6v1d and Atp6v1h and Atp6v1g2 and Atp6v1f and Atp6v1e1 and Atp6v1a and Atp6v1c1 and Atp6v1b2 or Atp6v1d and Atp6v1h and Atp6v1g2 and Atp6v1f and Atp6v1e1 and Atp6v1b1 and Atp6v1a and Atp6v1c1 or Atp6v1d and Atp6v1f and Atp6v1g2 and Atp6v1b1 and Atp6v1h and Atp6v1e1 and Atp6v1a and Atp6v1c1 or Atp6v1d and Atp6v1f and Atp6v1g3 and Atp6v1b1 and Atp6v1a and Atp6v1h and Atp6v1e2 and Atp6v1c1 or Atp6v1d and Atp6v1h and Atp6v1f and Atp6v1g3 and Atp6v1e1 and Atp6v1c2 and Atp6v1b1 and Atp6v1a or Atp6v1d and Atp6v1g2 and Atp6v1f and Atp6v1c1 and Atp6v1a and Atp6v1h and Atp6v1e2 and Atp6v1b2 or Atp6v1d and Atp6v1f and Atp6v1g3 and Atp6v1c2 and Atp6v1b1 and Atp6v1e2 and Atp6v1h and Atp6v1a or Atp6v1d and Atp6v1f and Atp6v1g2 and Atp6v1c2 and Atp6v1b1 and Atp6v1e1 and Atp6v1a and Atp6v1h or Atp6v1d and Atp6v1g2 and Atp6v1f and Atp6v1c2 and Atp6v1e1 and Atp6v1a and Atp6v1h and Atp6v1b2 or Atp6v1d and Atp6v1f and Atp6v1g1 and Atp6v1e2 and Atp6v1h and Atp6v1c1 and Atp6v1a and Atp6v1b2 or Atp6v1d and Atp6v1f and Atp6v1g3 and Atp6v1e2 and Atp6v1h and Atp6v1a and Atp6v1b2 and Atp6v1c1 or Atp6v1d and Atp6v1f and Atp6v1a and Atp6v1h and Atp6v1g1 and Atp6v1e2 and Atp6v1c1 and Atp6v1b2 or Atp6v1d and Atp6v1f and Atp6v1g3 and Atp6v1c2 and Atp6v1b1 and Atp6v1a and Atp6v1h and Atp6v1e2 or Atp6v1d and Atp6v1f and Atp6v1g3 and Atp6v1h and Atp6v1e1 and Atp6v1a and Atp6v1b2 and Atp6v1c1 or Atp6v1d and Atp6v1h and Atp6v1f and Atp6v1g3 and Atp6v1e1 and Atp6v1c1 and Atp6v1b1 and Atp6v1a or Atp6v1d and Atp6v1f and Atp6v1g3 and Atp6v1c2 and Atp6v1b1 and Atp6v1h and Atp6v1e1 and Atp6v1a or Atp6v1d and Atp6v1h and Atp6v1g2 and Atp6v1f and Atp6v1c2 and Atp6v1b1 and Atp6v1a and Atp6v1e2 or Atp6v1d and Atp6v1h and Atp6v1f and Atp6v1c2 and Atp6v1a and Atp6v1g1 and Atp6v1e2 and Atp6v1b2 or Atp6v1d and Atp6v1f and Atp6v1h and Atp6v1g3 and Atp6v1e1 and Atp6v1a and Atp6v1b1 and Atp6v1c1 or Atp6v1d and Atp6v1f and Atp6v1g2 and Atp6v1e1 and Atp6v1c1 and Atp6v1a and Atp6v1h and Atp6v1b2 or Atp6v1d and Atp6v1f and Atp6v1g2 and Atp6v1e2 and Atp6v1h and Atp6v1a and Atp6v1b2 and Atp6v1c1 or Atp6v1d and Atp6v1h and Atp6v1f and Atp6v1g3 and Atp6v1c1 and Atp6v1a and Atp6v1e2 and Atp6v1b2 or Atp6v1d and Atp6v1f and Atp6v1b1 and Atp6v1g3 and Atp6v1h and Atp6v1e1 and Atp6v1c1 and Atp6v1a or Atp6v1d and Atp6v1h and Atp6v1f and Atp6v1e1 and Atp6v1c1 and Atp6v1b1 and Atp6v1a and Atp6v1g1 or Atp6v1d and Atp6v1f and Atp6v1b1 and Atp6v1a and Atp6v1h and Atp6v1e2 and Atp6v1g3 and Atp6v1c1 or Atp6v1d and Atp6v1f and Atp6v1e1 and Atp6v1c2 and Atp6v1b1 and Atp6v1a and Atp6v1h and Atp6v1g1 or Atp6v1d and Atp6v1h and Atp6v1g2 and Atp6v1f and Atp6v1e1 and Atp6v1c2 and Atp6v1a and Atp6v1b2 or Atp6v1d and Atp6v1g2 and Atp6v1f and Atp6v1b1 and Atp6v1h and Atp6v1e1 and Atp6v1c1 and Atp6v1a or Atp6v1d and Atp6v1f and Atp6v1b1 and Atp6v1a and Atp6v1h and Atp6v1g1 and Atp6v1e2 and Atp6v1c1 or Atp6v1d and Atp6v1f and Atp6v1c2 and Atp6v1g1 and Atp6v1e2 and Atp6v1h and Atp6v1a and Atp6v1b2 or Atp6v1d and Atp6v1g2 and Atp6v1f and Atp6v1b1 and Atp6v1e2 and Atp6v1h and Atp6v1a and Atp6v1c1 or Atp6v1d and Atp6v1h and Atp6v1f and Atp6v1e1 and Atp6v1c1 and Atp6v1g2 and Atp6v1b1 and Atp6v1a or Atp6v1d and Atp6v1h and Atp6v1f and Atp6v1b1 and Atp6v1a and Atp6v1e2 and Atp6v1g3 and Atp6v1c1 or Atp6v1d and Atp6v1f and Atp6v1c2 and Atp6v1g3 and Atp6v1e1 and Atp6v1a and Atp6v1h and Atp6v1b2 or Atp6v1d and Atp6v1h and Atp6v1f and Atp6v1b1 and Atp6v1a and Atp6v1g1 and Atp6v1e2 and Atp6v1c1 or Atp6v1d and Atp6v1g2 and Atp6v1f and Atp6v1b1 and Atp6v1e1 and Atp6v1a and Atp6v1h and Atp6v1c1 or Atp6v1d and Atp6v1f and Atp6v1b1 and Atp6v1g1 and Atp6v1h and Atp6v1e1 and Atp6v1a and Atp6v1c1 or Atp6v1d and Atp6v1f and Atp6v1g3 and Atp6v1e1 and Atp6v1a and Atp6v1h and Atp6v1b2 and Atp6v1c1 or Atp6v1d and Atp6v1f and Atp6v1g3 and Atp6v1c2 and Atp6v1a and Atp6v1h and Atp6v1e2 and Atp6v1b2 or Atp6v1d and Atp6v1f and Atp6v1g3 and Atp6v1e1 and Atp6v1c1 and Atp6v1a and Atp6v1h and Atp6v1b2 or Atp6v1d and Atp6v1f and Atp6v1g2 and Atp6v1c2 and Atp6v1b1 and Atp6v1a and Atp6v1h and Atp6v1e2 or Atp6v1d and Atp6v1g2 and Atp6v1f and Atp6v1e2 and Atp6v1h and Atp6v1c1 and Atp6v1a and Atp6v1b2 or Atp6v1d and Atp6v1h and Atp6v1f and Atp6v1a and Atp6v1g1 and Atp6v1e2 and Atp6v1c1 and Atp6v1b2 or Atp6v1d and Atp6v1h and Atp6v1f and Atp6v1e1 and Atp6v1c1 and Atp6v1a and Atp6v1g3 and Atp6v1b2 or Atp6v1d and Atp6v1h and Atp6v1f and Atp6v1c1 and Atp6v1g2 and Atp6v1b1 and Atp6v1a and Atp6v1e2 or Atp6v1d and Atp6v1g2 and Atp6v1f and Atp6v1e1 and Atp6v1c2 and Atp6v1b1 and Atp6v1a and Atp6v1h or Atp6v1d and Atp6v1g2 and Atp6v1f and Atp6v1c1 and Atp6v1b1 and Atp6v1a and Atp6v1h and Atp6v1e2 or Atp6v1d and Atp6v1f and Atp6v1g1 and Atp6v1h and Atp6v1e1 and Atp6v1c1 and Atp6v1a and Atp6v1b2 or Atp6v1d and Atp6v1f and Atp6v1c1 and Atp6v1g2 and Atp6v1b1 and Atp6v1a and Atp6v1h and Atp6v1e2 or Atp6v1d and Atp6v1h and Atp6v1f and Atp6v1c1 and Atp6v1g2 and Atp6v1a and Atp6v1e2 and Atp6v1b2 or Atp6v1d and Atp6v1h and Atp6v1f and Atp6v1a and Atp6v1e2 and Atp6v1g3 and Atp6v1c1 and Atp6v1b2 or Atp6v1d and Atp6v1f and Atp6v1g2 and Atp6v1h and Atp6v1e1 and Atp6v1c1 and Atp6v1a and Atp6v1b2 or Atp6v1d and Atp6v1g2 and Atp6v1f and Atp6v1b1 and Atp6v1e1 and Atp6v1c1 and Atp6v1a and Atp6v1h or Atp6v1d and Atp6v1h and Atp6v1f and Atp6v1e1 and Atp6v1g2 and Atp6v1b1 and Atp6v1a and Atp6v1c1 or Atp6v1d and Atp6v1f and Atp6v1c2 and Atp6v1b1 and Atp6v1g1 and Atp6v1e2 and Atp6v1h and Atp6v1a or Atp6v1d and Atp6v1f and Atp6v1g2 and Atp6v1b1 and Atp6v1e2 and Atp6v1h and Atp6v1a and Atp6v1c1 or Atp6v1d and Atp6v1h and Atp6v1g2 and Atp6v1f and Atp6v1c2 and Atp6v1a and Atp6v1e2 and Atp6v1b2 or Atp6v1d and Atp6v1h and Atp6v1f and Atp6v1g2 and Atp6v1a and Atp6v1e2 and Atp6v1c1 and Atp6v1b2 or Atp6v1d and Atp6v1f and Atp6v1h and Atp6v1a and Atp6v1e2 and Atp6v1b2 and Atp6v1g3 and Atp6v1c1 or Atp6v1d and Atp6v1g2 and Atp6v1f and Atp6v1e1 and Atp6v1c1 and Atp6v1a and Atp6v1h and Atp6v1b2 or Atp6v1d and Atp6v1f and Atp6v1b1 and Atp6v1g1 and Atp6v1e2 and Atp6v1h and Atp6v1a and Atp6v1c1 or Atp6v1d and Atp6v1f and Atp6v1g3 and Atp6v1e2 and Atp6v1h and Atp6v1c1 and Atp6v1a and Atp6v1b2 or Atp6v1d and Atp6v1f and Atp6v1g1 and Atp6v1e2 and Atp6v1h and Atp6v1a and Atp6v1b2 and Atp6v1c1 or Atp6v1d and Atp6v1f and Atp6v1g1 and Atp6v1h and Atp6v1e1 and Atp6v1a and Atp6v1b2 and Atp6v1c1 or Atp6v1d and Atp6v1h and Atp6v1g2 and Atp6v1f and Atp6v1e1 and Atp6v1c1 and Atp6v1b1 and Atp6v1a or Atp6v1d and Atp6v1f and Atp6v1c1 and Atp6v1b1 and Atp6v1a and Atp6v1h and Atp6v1g1 and Atp6v1e2 or Atp6v1d and Atp6v1f and Atp6v1g3 and Atp6v1b1 and Atp6v1e1 and Atp6v1c1 and Atp6v1a and Atp6v1h or Atp6v1d and Atp6v1f and Atp6v1c2 and Atp6v1g2 and Atp6v1e1 and Atp6v1a and Atp6v1h and Atp6v1b2 or Atp6v1d and Atp6v1h and Atp6v1f and Atp6v1e1 and Atp6v1g2 and Atp6v1c2 and Atp6v1b1 and Atp6v1a or Atp6v1d and Atp6v1h and Atp6v1f and Atp6v1c2 and Atp6v1a and Atp6v1e2 and Atp6v1g3 and Atp6v1b2 or Atp6v1d and Atp6v1g2 and Atp6v1f and Atp6v1c2 and Atp6v1b1 and Atp6v1a and Atp6v1h and Atp6v1e2 or Atp6v1d and Atp6v1h and Atp6v1f and Atp6v1c1 and Atp6v1b1 and Atp6v1a and Atp6v1e2 and Atp6v1g3 or Atp6v1d and Atp6v1h and Atp6v1f and Atp6v1g3 and Atp6v1c2 and Atp6v1a and Atp6v1e2 and Atp6v1b2 or Atp6v1d and Atp6v1f and Atp6v1c2 and Atp6v1b1 and Atp6v1a and Atp6v1h and Atp6v1e2 and Atp6v1g3 or Atp6v1d and Atp6v1g2 and Atp6v1f and Atp6v1e2 and Atp6v1h and Atp6v1a and Atp6v1b2 and Atp6v1c1 or Atp6v1d and Atp6v1h and Atp6v1f and Atp6v1e1 and Atp6v1c1 and Atp6v1b1 and Atp6v1a and Atp6v1g3 or Atp6v1d and Atp6v1h and Atp6v1f and Atp6v1e1 and Atp6v1c2 and Atp6v1a and Atp6v1g1 and Atp6v1b2 or Atp6v1d and Atp6v1h and Atp6v1f and Atp6v1e1 and Atp6v1c2 and Atp6v1b1 and Atp6v1a and Atp6v1g3 or Atp6v1d and Atp6v1f and Atp6v1b1 and Atp6v1g1 and Atp6v1h and Atp6v1e1 and Atp6v1c1 and Atp6v1a or Atp6v1d and Atp6v1f and Atp6v1c2 and Atp6v1a and Atp6v1h and Atp6v1e2 and Atp6v1g3 and Atp6v1b2 or Atp6v1d and Atp6v1f and Atp6v1c1 and Atp6v1b1 and Atp6v1a and Atp6v1h and Atp6v1e2 and Atp6v1g3 or Atp6v1d and Atp6v1f and Atp6v1g3 and Atp6v1e1 and Atp6v1a and Atp6v1h and Atp6v1b2 and Atp6v1c1 or Atp6v1d and Atp6v1f and Atp6v1g2 and Atp6v1h and Atp6v1e1 and Atp6v1a and Atp6v1b2 and Atp6v1c1 or Atp6v1d and Atp6v1h and Atp6v1g2 and Atp6v1f and Atp6v1e1 and Atp6v1c1 and Atp6v1a and Atp6v1b2 or Atp6v1d and Atp6v1h and Atp6v1f and Atp6v1e1 and Atp6v1a and Atp6v1g3 and Atp6v1c1 and Atp6v1b2).
- ADP [cytoplasm] + ATP [mitochondrion] => ADP [mitochondrion] + ATP [cytoplasm]. ADP/ATP transporter, mitochondrial (EC 2.7.4.6), encoded by (Slc25a4) or (Slc25a5) or (Gm5560).
- ATP [cytoplasm] <=> ATP [nucleus]. ATP diffusion in nucleus, no gene assigned.
- ATP [cytoplasm] <=> ATP [peroxisome]. ATP transporter, peroxisomal, no gene assigned.
- beta-Alanine [cytoplasm] <=> beta-Alanine [mitochondrion]. Beta-alanine transport, mitochondria, no gene assigned.
- (R)-3-Hydroxybutanoate [extracellular] + H+ [extracellular] <=> (R)-3-Hydroxybutanoate [cytoplasm] + H+ [cytoplasm]. (R)-3-Hydroxybutanoate transport via H+ symport, no gene assigned.
- (R)-3-Hydroxybutanoate [cytoplasm] + H+ [cytoplasm] <=> (R)-3-Hydroxybutanoate [mitochondrion] + H+ [mitochondrion]. (R)-3-Hydroxybutanoate mitochondrial transport via H+ symport, no gene assigned.
- Biotin [extracellular] + H+ [extracellular] <=> Biotin [cytoplasm] + H+ [cytoplasm]. BTNt2, encoded by Slc16a1.
- Biotin [extracellular] + H+ [cytoplasm] => Biotin [cytoplasm] + H+ [extracellular]. Biotin uptake (antiport), encoded by S0001.
- 3;5-Cyclic GMP [cytoplasm] + ATP [cytoplasm] + H2O [cytoplasm] => 3;5-Cyclic GMP [extracellular] + ADP [cytoplasm] + H+ [cytoplasm] + Phosphate [cytoplasm]. CGMP transport (ATP-dependent), encoded by (Abcc4) or (Abcc5) or (Abcc5).
- Choline [endoplasmic_reticulum] <=> Choline [cytoplasm]. Choline intracellular transport, no gene assigned.
- Choline [cytoplasm] <=> Choline [mitochondrion]. Choline transport via diffusion (cytosol to mitochondria), no gene assigned.
- Choline [cytoplasm] <=> Choline [nucleus]. Choline transport, nuclear through pores, no gene assigned.
- Choline [extracellular] <=> Choline [cytoplasm]. Choline uniport, encoded by (Slc22a2) or (Slc22a5) or (Slc22a2).
- Cholesterol [endoplasmic_reticulum] <=> Cholesterol [mitochondrion]. Cholesterol intracellular transport, no gene assigned.
- Cholesterol [cytoplasm] <=> Cholesterol [mitochondrion]. Cholesterol intracellular transport, no gene assigned.
- clupanodonyl CoA [cytoplasm] <=> clupanodonyl CoA [peroxisome]. Fatty acid intracellular transport, no gene assigned.
- CO2 [extracellular] <=> CO2 [cytoplasm]. CO2 transporter via diffusion, no gene assigned.
- CO2 [cytoplasm] <=> CO2 [endoplasmic_reticulum]. CO2 endoplasmic reticular transport via diffusion, no gene assigned.
- CO2 [cytoplasm] <=> CO2 [mitochondrion]. CO2 transport  diffusion   mitochondrial, no gene assigned.
- CO2 [cytoplasm] <=> CO2 [peroxisome]. CO2 peroxisomal transport, no gene assigned.
- Coenzyme A [cytoplasm] <=> Coenzyme A [mitochondrion]. COAtm, encoded by Slc25a16.
- Coenzyme A [cytoplasm] <=> Coenzyme A [nucleus]. Coenzyme A transport  nuclear, no gene assigned.
- Coenzyme A [cytoplasm] <=> Coenzyme A [peroxisome]. Coenzyme A transport, peroxisomal, no gene assigned.
- Carbon monoxide [cytoplasm] <=> Carbon monoxide [extracellular]. CO transporter via diffusion, no gene assigned.
- Creatine [extracellular] + 2 Sodium [extracellular] <=> Creatine [cytoplasm] + 2 Sodium [cytoplasm]. CREATt4(2)r, encoded by (Slc6a8) or (S0001).
- L-Carnitine [extracellular] <=> L-Carnitine [cytoplasm]. L carnitine reversible transport, encoded by Slc22a5.
- L-Carnitine [cytoplasm] + propionyl-carnitine [peroxisome] => L-Carnitine [peroxisome] + propionyl-carnitine [cytoplasm]. Carnitine-propcarnitine carrier, peroxisomal, no gene assigned.
- O-Acetylcarnitine [peroxisome] + L-Carnitine [cytoplasm] => O-Acetylcarnitine [cytoplasm] + L-Carnitine [peroxisome]. Carnitine acetylcarnitine carrier  peroxisomal, no gene assigned.
- O-Acetylcarnitine [cytoplasm] => O-Acetylcarnitine [mitochondrion]. O acetylcarnintine transport into mitochondria via diffusion, encoded by Slc25a20.
- L-Carnitine [mitochondrion] => L-Carnitine [cytoplasm]. L carnitine transport out of mitochondria via diffusion, encoded by Slc25a20.
- L-Carnitine [extracellular] + Sodium [extracellular] => L-Carnitine [cytoplasm] + Sodium [cytoplasm]. L-carnitine inward transport by Na+ symport, encoded by Slc22a5.
- CTP [cytoplasm] <=> CTP [nucleus]. CTP diffusion in nucleus, no gene assigned.
- Cytidine [extracellular] <=> Cytidine [cytoplasm]. Cytidine facilated transport in cytosol, encoded by (Slc29a2) or (Slc29a1).
- Cytidine [extracellular] + Sodium [extracellular] => Cytidine [cytoplasm] + Sodium [cytoplasm]. Cytidine transport in via sodium symport, encoded by (Slc28a1) or (Slc28a1) or (Slc28a3).
- Cytidine [extracellular] + 2 Sodium [extracellular] => Cytidine [cytoplasm] + 2 Sodium [cytoplasm]. Cytidine transport (1:2 Na/cytd cotransport), encoded by Slc28a3.
- Deoxyadenosine [extracellular] <=> Deoxyadenosine [cytoplasm]. Deoxyadenosine transport via diffusion, no gene assigned.
- dATP [cytoplasm] <=> dATP [nucleus]. DATP diffusion in nucleus, no gene assigned.
- docosa-4;7;10;13;16-pentaenoyl coenzyme A [cytoplasm] <=> docosa-4;7;10;13;16-pentaenoyl coenzyme A [peroxisome]. Fatty acid intracellular transport, no gene assigned.
- dCTP [cytoplasm] <=> dCTP [nucleus]. DCTP diffusion in nucleus, no gene assigned.
- Deoxycytidine [extracellular] <=> Deoxycytidine [cytoplasm]. Deoxycytidine transport via diffusion, no gene assigned.
- Deoxyguanosine [cytoplasm] <=> Deoxyguanosine [mitochondrion]. Deoyguanosine transport in mitochondria, no gene assigned.
- Dehydroascorbate [extracellular] <=> Dehydroascorbate [cytoplasm]. Dehydroascorbate transport (uniport), encoded by (Slc2a3) or (Slc2a1) or (Slc2a4).
- 7;8-Dihydrofolate [cytoplasm] <=> 7;8-Dihydrofolate [lysosome]. Dihydrofolate reversible lysosomal transport, no gene assigned.
- 7;8-Dihydrofolate [cytoplasm] <=> 7;8-Dihydrofolate [mitochondrion]. Dihydrofolate reversible mitochondrial transport, no gene assigned.
- dIDP [cytoplasm] <=> dIDP [nucleus]. DIDP nuclear transport, no gene assigned.
- Deoxyinosine [extracellular] <=> Deoxyinosine [cytoplasm]. Deoxyinosine transport via diffusion, no gene assigned.
- dITP [cytoplasm] <=> dITP [nucleus]. DITP nuclear transport, no gene assigned.
- N;N-Dimethylglycine [cytoplasm] <=> N;N-Dimethylglycine [mitochondrion]. Dimethylglycine transport via diffusion (cytosol to mitochondria), no gene assigned.
- Deamino-NAD+ [cytoplasm] <=> Deamino-NAD+ [nucleus]. DNAD transport, nuclear trhough pore, no gene assigned.
- ATP [mitochondrion] + dATP [cytoplasm] => ATP [cytoplasm] + dATP [mitochondrion]. DATP transport via ATP antiport, encoded by Slc25a19.
- ATP [mitochondrion] + dUTP [cytoplasm] => ATP [cytoplasm] + dUTP [mitochondrion]. DUTP transport via ATP antiport, encoded by Slc25a19.
- dUMP [cytoplasm] <=> dUMP [nucleus]. DUMP nuclear transport, no gene assigned.
- Deoxyuridine [extracellular] <=> Deoxyuridine [cytoplasm]. Deoxyuridine transport via diffusion, no gene assigned.
- Deoxyuridine [cytoplasm] <=> Deoxyuridine [nucleus]. Deoxyuridine  transport in nucleus, no gene assigned.
- H+ [extracellular] + D-Lactate [extracellular] <=> H+ [cytoplasm] + D-Lactate [cytoplasm]. D lactate transport via proton symport, encoded by (Slc16a7) or (Slc16a8) or (Slc16a1) or (Slc16a3).
- elaidic acid [extracellular] <=> elaidic acid [cytoplasm]. Fatty acid transport via diffusion, no gene assigned.
- Estradiol [endoplasmic_reticulum] <=> Estradiol [cytoplasm]. Estradiol intracellular transport, no gene assigned.
- Estrone [endoplasmic_reticulum] <=> Estrone [cytoplasm]. Estrone intracellular transport, no gene assigned.
- Flavin adenine dinucleotide reduced [cytoplasm] => Flavin adenine dinucleotide reduced [endoplasmic_reticulum]. FADH2 transporter, endoplasmic reticulum, no gene assigned.
- Flavin adenine dinucleotide reduced [cytoplasm] <=> Flavin adenine dinucleotide reduced [peroxisome]. FADH2 transport, glyoxysome, no gene assigned.
- Flavin adenine dinucleotide oxidized [endoplasmic_reticulum] => Flavin adenine dinucleotide oxidized [cytoplasm]. FAD transporter, endoplasmic reticulum, no gene assigned.
- Flavin adenine dinucleotide oxidized [cytoplasm] <=> Flavin adenine dinucleotide oxidized [peroxisome]. FAD transport by free diffusion, glyoxysome, no gene assigned.
- Formaldehyde [lysosome] <=> Formaldehyde [cytoplasm]. Formaldehyde transport via diffusion (lysosomall), no gene assigned.
- Formaldehyde [mitochondrion] <=> Formaldehyde [cytoplasm]. Formaldehyde transport via diffusion (mitochondrial), no gene assigned.
- Fe2+ [cytoplasm] + H+ [cytoplasm] => Fe2+ [mitochondrion] + H+ [mitochondrion]. Iron (II) transport, no gene assigned.
- Formate [mitochondrion] <=> Formate [cytoplasm]. FORt2m, no gene assigned.
- Formate [cytoplasm] <=> Formate [endoplasmic_reticulum]. FOR transporter, endoplasmic reticulum, no gene assigned.
- Farnesyl diphosphate [peroxisome] <=> Farnesyl diphosphate [endoplasmic_reticulum]. Lipid, flip-flop intracellular transport, no gene assigned.
- D-Glucose 6-phosphate [cytoplasm] <=> D-Glucose 6-phosphate [endoplasmic_reticulum]. Glucose 6 phosphate endoplasmic reticular transport via diffusion, encoded by Slc37a4.
- D-Galactose [extracellular] <=> D-Galactose [cytoplasm]. Galactose transport (uniport), encoded by (Slc2a8) or (Slc2a1) or (Slc2a3) or (Slc2a2) or (Slc2a10).
- D-Glucosamine [extracellular] <=> D-Glucosamine [cytoplasm]. Glucosamine transport (uniport), encoded by (Slc2a1) or (Slc2a4) or (Slc2a2).
- D-glucurono-6;3-lactone [cytoplasm] <=> D-glucurono-6;3-lactone [endoplasmic_reticulum]. D-glucurono-6,3-lactone transport, endoplasmic reticulum, no gene assigned.
- D-Glucuronate [cytoplasm] => D-Glucuronate [endoplasmic_reticulum]. Glucuronate endoplasmic reticular transport, no gene assigned.
- D-Glucuronate [cytoplasm] + H+ [cytoplasm] <=> D-Glucuronate [lysosome] + H+ [lysosome]. Glucuronate transport into lysososme, encoded by Slc17a5.
- L-Glutamate [lysosome] => L-Glutamate [cytoplasm]. Glutamate transport, lysosomal, no gene assigned.
- L-Aspartate [mitochondrion] + L-Glutamate [cytoplasm] + H+ [cytoplasm] <=> L-Aspartate [cytoplasm] + L-Glutamate [mitochondrion] + H+ [mitochondrion]. Aspartate-glutamate mitochondrial shuttle, encoded by (Slc25a12) or (Slc25a13).
- 3-Sulfino-L-alanine [mitochondrion] + L-Aspartate [cytoplasm] <=> 3-Sulfino-L-alanine [cytoplasm] + L-Aspartate [mitochondrion]. Cysteinesulfinate-aspartate mitochondrial shuttle, encoded by (Slc25a13) or (Slc25a12).
- L-Glutamate [cytoplasm] + H+ [cytoplasm] <=> L-Glutamate [mitochondrion] + H+ [mitochondrion]. Amino acid transporter (glu-L), mitochondrial, encoded by (Slc25a18) or (Slc25a12) or (Slc25a22) or (Slc25a13).
- L-Cystine [extracellular] + L-Glutamate [cytoplasm] => L-Cystine [cytoplasm] + L-Glutamate [extracellular]. L-cystine/L-glutamate exchanger, encoded by Slc7a11 and Slc3a2.
- Glyoxylate [cytoplasm] <=> Glyoxylate [peroxisome]. Glyoxylate transport  peroxisomal, no gene assigned.
- Glycine betaine [extracellular] + 2 Sodium [extracellular] <=> Glycine betaine [cytoplasm] + 2 Sodium [cytoplasm]. GLYBt4(2)r, encoded by Slc6a12.
- Glycine betaine [mitochondrion] <=> Glycine betaine [cytoplasm]. Glycine betaine transport via diffusion (mitochondria to cytosol), no gene assigned.
- Glycolate [cytoplasm] => Glycolate [peroxisome]. Glycolate transport, glyoxysome, no gene assigned.
- Guanosine [extracellular] <=> Guanosine [cytoplasm]. Guanosine facilated transport in cytosol, encoded by (Slc29a2) or (Slc29a1).
- Guanosine [extracellular] + Sodium [extracellular] => Guanosine [cytoplasm] + Sodium [cytoplasm]. Guanosine transport in via sodium symport, encoded by (Slc28a2) or (Slc28a3).
- Guanosine [extracellular] + 2 Sodium [extracellular] => Guanosine [cytoplasm] + 2 Sodium [cytoplasm]. Guanosine transport in via sodium (1:2) symport, encoded by Slc28a3.
- L-Gulono-1;4-lactone [cytoplasm] => L-Gulono-1;4-lactone [endoplasmic_reticulum]. Gulonolactone endoplasmic reticular transport, no gene assigned.
- L-Gulonate [endoplasmic_reticulum] => L-Gulonate [cytoplasm]. L-gulonate endoplasmic reticular export, no gene assigned.
- Hydrogen peroxide [extracellular] <=> Hydrogen peroxide [cytoplasm]. Hydrogen peroxide transport via diffusion, no gene assigned.
- Hydrogen peroxide [cytoplasm] <=> Hydrogen peroxide [lysosome]. Hydrogen peroxide lysosomal transport via diffusion, no gene assigned.
- Hydrogen peroxide [cytoplasm] <=> Hydrogen peroxide [mitochondrion]. Hydrogen peroxide transport via diffusion, mitochondria, no gene assigned.
- Hydrogen peroxide [cytoplasm] <=> Hydrogen peroxide [nucleus]. Hydrogen peroxide nuclear transport, no gene assigned.
- Hydrogen peroxide [cytoplasm] <=> Hydrogen peroxide [peroxisome]. Hydrogen peroxide transport via diffusion, glyoxysome, no gene assigned.